One subsystem of AGORA2 Escherichia coli P0304777 10, a genome-scale metabolic model of Escherichia coli P0304777 10, version 2.01: 15 reactions and 11 genes.

reaction | equation | compartment | EC | gene rule | PMID
4-hydroxy-tetrahydrodipicolinate synthase | L-Aspartate 4-semialdehyde + Pyruvate <-> 4-hydroxy-tetrahydrodipicolinate + H2O + H+ | cytosol | - | 1116171.3.3013.peg | -
4-hydroxy-tetrahydrodipicolinate reductase | 4-hydroxy-tetrahydrodipicolinate + H+ + NADH <-> H2O + NAD+ + 2,3,4,5-Tetrahydrodipicolinate | cytosol | - | 1116171.3.440.peg | -
tetrahydrodipicolinate succinylase | H2O + Succinyl-CoA + 2,3,4,5-Tetrahydrodipicolinate -> CoA + N-Succinyl-2-L-amino-6-oxoheptanedioate | cytosol | 2.3.1.117 | 1116171.3.589.peg | -
succinyldiaminopimelate transaminase | 2-Oxoglutarate + N-Succinyl-LL-2,6-diaminoheptanedioate <-> L-glutamate + N-Succinyl-2-L-amino-6-oxoheptanedioate | cytosol | 2.6.1.17 | 1116171.3.3990_8.peg | -
5-aminopentanoate:2-oxoglutarate aminotransferase | 5-Aminopentanoate + 2-Oxoglutarate <-> L-glutamate + 5-Oxopentanoate | cytosol | 2.6.1.48 | - | -
glutarate-semialdehyde:NAD+ oxidoreductase | H2O + NAD+ + 5-Oxopentanoate <-> Glutarate + 2 H+ + NADH | cytosol | 1.2.1.20 | - | -
glutaryl-CoA synthetase | ATP + CoA + Glutarate -> ADP + glutaryl-CoA(5-) + phosphate | cytosol | 6.2.1.6 | - | -
N-acetyl-L,L-diaminopimelate deacetylase | H2O + N6-Acetyl-LL-2,6-diaminoheptanedioate <-> LL-2,6-Diaminoheptanedioate + Acetate | cytosol | 3.5.1.47 | 1116171.3.4497_17.peg | -
diaminopimelate epimerase | LL-2,6-Diaminoheptanedioate <-> meso-2,6-Diaminoheptanedioate | cytosol | 5.1.1.7 | ECP030477710_RS22690 | -
diaminopimelate decarboxylase | meso-2,6-Diaminoheptanedioate + H+ -> CO2 + L-lysine | cytosol | 4.1.1.20 | 1116171.3.2704_21.peg | -
Lysine 2,3-aminomutase (EC 5.4.3.2) | L-lysine <-> (3S)-3,6-Diaminohexanoate | cytosol | 5.4.3.2 | ECP030477710_RS24465 | -
lysine decarboxylase | H+ + L-lysine -> 1,5-Diaminopentane + CO2 | cytosol | 4.1.1.18 | ECP030477710_RS24375 or ECP030477710_RS03060 | -
Cadaverine aminotranferase | 1,5-Diaminopentane + 2-Oxoglutarate -> L-glutamate + H2O + H+ + Piperideine | cytosol | - | - | -
Piperideine dehydrogenase | 2 H2O + NAD+ + Piperideine -> 5-Aminopentanoate + H+ + NADH | cytosol | 1.5.1 | - | -
succinyl-diaminopimelate desuccinylase | H2O + N-Succinyl-LL-2,6-diaminoheptanedioate -> LL-2,6-Diaminoheptanedioate + Succinate | cytosol | 3.5.1.18 | 1116171.3.3004.peg | -

Subsystem: Lysine metabolism